Cardiolipin Biosynthesis CL(i-14:0/i-14:0/i-15:0/i-17:0) (SMP0062465, PW063417)

Organism: Homo sapiens
Category: Disease

Reactions and transport:
1. NADH + Dihydroxyacetone phosphate + Hydrogen Ion => NAD + Glycerol 3-phosphate; enzyme: Glycerol-3-phosphate dehydrogenase [NAD(+)], cytoplasmic (GPD1)
2. Isotetradecanoyl-CoA + Glycerol 3-phosphate => Coenzyme A + LPA(i-14:0/0:0); enzyme: Glycerol-3-phosphate acyltransferase 1, mitochondrial (GPAM)
3. LPA(i-14:0/0:0) + Isotetradecanoyl-CoA => Coenzyme A + PA(i-14:0/i-14:0); enzyme: 1-acyl-sn-glycerol-3-phosphate acyltransferase epsilon (AGPAT5)
4. PA(i-14:0/i-14:0) + Cytidine triphosphate => CDP-DG(i-14:0/i-14:0) + Pyrophosphate; enzyme: Phosphatidate cytidylyltransferase 2 (CDS2); EC 2.7.7.41
5. CDP-DG(i-14:0/i-14:0) + Glycerol 3-phosphate => Cytidine monophosphate + PGP(i-14:0/i-14:0); enzyme: CDP-diacylglycerol--glycerol-3-phosphate 3-phosphatidyltransferase, mitochondrial (PGS1); EC 2.7.8.5
6. PGP(i-14:0/i-14:0) + Water => PG(i-14:0/i-14:0) + Phosphate; enzyme: Phosphatidylglycerophosphatase and protein-tyrosine phosphatase 1 (PTPMT1)
7. CDP-DG(i-15:0/i-17:0) + PG(i-14:0/i-14:0) => Cytidine monophosphate + CL(i-14:0/i-14:0/i-15:0/i-17:0); enzyme: Cardiolipin synthase (CRLS1)

Linked pathways:
Glycolysis via Dihydroxyacetone phosphate

Proteins:
Phosphatidate cytidylyltransferase 2 (CDS2, O95674); Cardiolipin synthase (CRLS1, Q9UJA2); CDP-diacylglycerol--glycerol-3-phosphate 3-phosphatidyltransferase, mitochondrial (PGS1, Q32NB8); Glycerol-3-phosphate acyltransferase 1, mitochondrial (GPAM, Q9HCL2); Glycerol-3-phosphate dehydrogenase [NAD(+)], cytoplasmic (GPD1, P21695); Phosphatidylglycerophosphatase and protein-tyrosine phosphatase 1 (PTPMT1, Q8WUK0); 1-acyl-sn-glycerol-3-phosphate acyltransferase epsilon (AGPAT5, Q9NUQ2)

Metabolites:
CDP-DG(i-14:0/i-14:0); CDP-DG(i-15:0/i-17:0); CL(i-14:0/i-14:0/i-15:0/i-17:0); Coenzyme A; Cytidine monophosphate; Cytidine triphosphate; Dihydroxyacetone phosphate; Glycerol 3-phosphate; Hydrogen Ion; Isotetradecanoyl-CoA; LPA(i-14:0/0:0); NAD; NADH; PA(i-14:0/i-14:0); PG(i-14:0/i-14:0); PGP(i-14:0/i-14:0); Phosphate; Pyrophosphate; Water

Description:
Cardiolipin (CL) is an important component of the inner mitochondrial membrane where it constitutes about 20% of the total lipid composition. It is essential for the optimal function of numerous enzymes that are involved in mitochondrial energy metabolism. (Wikipedia) Cardiolipin biosynthesis occurs mainly in the mitochondria, but there also exists an alternative synthesis route for CDP-diacylglycerol that takes place in the endoplasmic reticulum. This second route may supplement this pathway. All membrane-localized enzymes are coloured dark green in the image. First, dihydroxyacetone phosphate (or glycerone phosphate) from glycolysis is used by the cytosolic enzyme glycerol-3-phosphate dehydrogenase [NAD(+)] to synthesize sn-glycerol 3-phosphate. Second, the mitochondrial outer membrane enzyme glycerol-3-phosphate acyltransferase esterifies an acyl-group to the sn-1 position of sn-glycerol 3-phosphate to form 1-acyl-sn-glycerol 3-phosphate (lysophosphatidic acid or LPA). Third, the enzyme 1-acyl-sn-glycerol-3-phosphate acyltransferase converts LPA into phosphatidic acid (PA or 1,2-diacyl-sn-glycerol 3-phosphate) by esterifying an acyl-group to the sn-2 position of the glycerol backbone. PA is then transferred to the inner mitochondrial membrane to continue cardiolipin synthesis. Fourth, magnesium-dependent phosphatidate cytidylyltransferase catalyzes the conversion of PA into CDP-diacylglycerol. Fifth, CDP-diacylglycerol--glycerol-3-phosphate 3-phosphatidyltransferase synthesizes phosphatidylglycerophosphate (PGP). Sixth, phosphatidylglycerophosphatase and protein-tyrosine phosphatase dephosphorylates PGP to form phosphatidylglycerol (PG). Last, cardiolipin synthase catalyzes the synthesis of cardiolipin by transferring a phosphatidyl group from a second CDP-diacylglycerol to PG. It requires a divalent metal cation cofactor. Newly synthesized cardiolipins undergo remodeling, a process carried out by the enzyme tafazzin. A mutated tafazzin gene disrupts this post-synthetic remodeling and causes Barth syndrome (BTHS), an X-linked human disease (PMID: 16973164). BTHS patients seem to lack acyl specificity and consequently, many potential cardiolipin species can exist (PMID: 16226238).

References:
PMID 16678169, PMID 21173190, PMID 22409430, PMID 18238778, PMID 16460752, PMID 24549054, PMID 7772607, PMID 14702039, PMID 17974005